One subsystem of m9-EX_glyc_e:5.0-deletion_Ar1Context_Model (extrevaro/e-merlin), a genome-scale metabolic model of Escherichia coli str. K-12 substr. MG1655: 21 reactions and 32 genes.
The model file names no subsystems; reactions are grouped by the subsystem or pathway that their identifiers have in BiGG, VMH, KEGG or MetaCyc, so a group may be only a fragment of its pathway.

1. Enolase, EC 4.2.1.11
   D-Glycerate 2-phosphate <-> H2O + Phosphoenolpyruvate  (cytosol)
   Genes: eno [b2779]

2. Pyruvate kinase, EC 2.7.1.40
   ADP C10H12N5O10P2 + H+ + Phosphoenolpyruvate -> ATP C10H12N5O13P3 + Pyruvate  (cytosol)
   Genes: pykF [b1676] or pykA [b1854]

3. Pyruvate dehydrogenase, EC 1.2.1, 1.2.1.51, 1.2.4.1
   CoA + NAD+ + Pyruvate -> Acetyl-CoA + CO2 + NADH  (cytosol)
   Genes: aceE [b0114] and aceF [b0115] and lpd [b0116]

4. Phosphoenolpyruvate synthase, EC 2.7.9.2
   ATP C10H12N5O13P3 + H2O + Pyruvate -> AMP C10H12N5O7P + 2 H+ + Phosphoenolpyruvate + Phosphate  (cytosol)
   Genes: ppsA [b1702]

5. Glucose-1-phosphatase, EC 3.1.3.10
   H2O + D-Glucose 1-phosphate -> D-Glucose + Phosphate  (periplasm)
   Genes: agp [b1002]

6. Hexokinase (D-glucose:ATP), EC 2.7.1.1, 2.7.1.2
   ATP C10H12N5O13P3 + D-Glucose -> ADP C10H12N5O10P2 + D-Glucose 6-phosphate + H+  (cytosol)
   Genes: glk [b2388]

7. Glucose-6-phosphate isomerase, EC 5.3.1.9
   D-Glucose 6-phosphate <-> D-Fructose 6-phosphate  (cytosol)
   Genes: pgi [b4025]

8. Fructose 6-phosphate aldolase, EC 4.1.2
   D-Fructose 6-phosphate <-> Glyceraldehyde 3-phosphate + Dihydroxyacetone  (cytosol)
   Genes: fsaA [b0825] or fsaB [b3946]

9. Fructose-bisphosphate aldolase, EC 4.1.2.13
   D-Fructose 1,6-bisphosphate <-> Glyceraldehyde 3-phosphate + Dihydroxyacetone phosphate  (cytosol)
   Genes: ydjI [b1773] or fbaB [b2097] or fbaA [b2925]

10. Triose-phosphate isomerase, EC 5.3.1.1
   Dihydroxyacetone phosphate <-> Glyceraldehyde 3-phosphate  (cytosol)
   Genes: tpiA [b3919]

11. Glyceraldehyde-3-phosphate dehydrogenase, EC 1.2.1.12, 1.2.1.59
   Glyceraldehyde 3-phosphate + NAD+ + Phosphate <-> 3-Phospho-D-glyceroyl phosphate + H+ + NADH  (cytosol)
   Genes: gapA [b1779]

12. Phosphoglycerate kinase, EC 2.7.2.3
   3-Phospho-D-glycerate + ATP C10H12N5O13P3 <-> 3-Phospho-D-glyceroyl phosphate + ADP C10H12N5O10P2  (cytosol)
   Genes: pgk [b2926]

13. Phosphofructokinase, EC 2.7.1.11
   D-Fructose 6-phosphate + ATP C10H12N5O13P3 -> ADP C10H12N5O10P2 + D-Fructose 1,6-bisphosphate + H+  (cytosol)
   Genes: pfkB [b1723] or pfkA [b3916]

14. Fructose-bisphosphatase, EC 3.1.3.11
   D-Fructose 1,6-bisphosphate + H2O -> D-Fructose 6-phosphate + Phosphate  (cytosol)
   Genes: yggF [b2930] or glpX [b3925] or fbp [b4232]

15. Phosphoglycerate mutase, EC 5.4.2.1, 5.4.2.11, 5.4.2.12
   D-Glycerate 2-phosphate <-> 3-Phospho-D-glycerate  (cytosol)
   Genes: gpmA [b0755] or gpmM [b3612] or ytjC [b4395]

16. 1,4-alpha-glucan branching enzyme (glycogen -> bglycogen), EC 2.4.1.18
   Glycogen C6H10O5 -> Branching glycogen  (cytosol)
   Genes: glgB [b3432]

17. Glycogen phosphorylase, EC 2.4.1.1
   Branching glycogen + Phosphate -> D-Glucose 1-phosphate  (cytosol)
   Genes: malP [b3417] or glgP [b3428]

18. Glucose-1-phosphate adenylyltransferase, EC 2.7.7.27
   ATP C10H12N5O13P3 + D-Glucose 1-phosphate + H+ -> ADPglucose C16H23N5O15P2 + Diphosphate  (cytosol)
   Genes: glgC [b3430]

19. Glycogen synthase (ADPGlc), EC 2.4.1.21
   ADPglucose C16H23N5O15P2 -> ADP C10H12N5O10P2 + Glycogen C6H10O5 + H+  (cytosol)
   Genes: glgA [b3429]

20. Glycogen phosphorylase
   Glycogen C6H10O5 + Phosphate -> D-Glucose 1-phosphate  (cytosol)
   Genes: malP [b3417] or glgP [b3428]

21. Glycogen debranching enzyme (bglycogen -> glycogen), EC 2.4.1.18
   Branching glycogen -> Glycogen C6H10O5  (cytosol)
   Genes: glgX [b3431]

Genes: eno, fsaA, fsaB, agp, ydjI, fbaB, fbaA, yggF, glpX, fbp, glgB, malP, glgP, glgA, glgX, glgC, gapA, glk, aceE, aceF, lpd, pgi, pgk, gpmA, gpmM, ytjC, pfkB, pfkA, ppsA, pykF, pykA, tpiA

Subsystem: Glycolysis / Gluconeogenesis